Ramlibacter (asaldivar93/cobra): Exchange and demand reactions
Organism: an organism or community that the file does not name
104 reactions.

Boundary reactions, periplasm, both ways: H2O; CPD-17931.

Boundary reactions, cytosol, both ways: H2O; Acyl carrier protein; 5 Methyltetrahydropteroyltri L glutamate; Tetrahydropteroyltri L glutamate; Guanine34-in-tRNAs; S-Adenosyl-4-methylthio-2-oxobutanoate; Hpr-pi-phospho-L-histidines; Unsulfurated-Sulfur-Acceptors; a; LysW-C-Terminal-L-Glutamate; Cysteine-Desulfurase-L-cysteine; D-alanine-carrier-protein; Oxidized thioredoxin; Sulfur-Carrier-Proteins-ThiI; Thi-S.

Boundary reactions, periplasm, leaves the system: Sodium; Acyl carrier protein; Di trans poly cis Undecaprenyl diphosphate.

Boundary reactions, cytosol, leaves the system: Thymidine 5'-(trihydrogen diphosphate), P'-(6-deoxy-beta-L-mannopyranosyl) ester; entidad molecular; 2-Acetamido-2-deoxy-D-glucose; 2,4,5,6-pyrimidinetetrol; Ethanolamine; (2R)-(-)-2-hydroxypropylamine; Inorganic triphosphate; Cysteine-Desulfurase-L-cysteine; Glycolaldehyde; Hydrogen peroxide; Hpr-Histidine; Diphosphate; Phosphate; Nicotinamide adenine dinucleotide; Nicotinamide adenine dinucleotide phosphate.

Boundary reactions, extracellular, leaves the system: L-ALPHA-ALANINE; ARG; ASN; L-ASPARTATE; CYS; GLT; GLN; HIS; GLY; ILE; LEU; LYS; PHE; PRO; SER; THR; TRP; TYR; VAL; RIBOSE-5P; FRUCTOSE-16-DIPHOSPHATE; FRUCTOSE-6P; GAP; CPD-2961; 2-KETO-3-DEOXY-6-P-GLUCONATE; G3P; PHOSPHO-ENOL-PYRUVATE; PYRUVATE; ACETYL-COA; SUC; MAL; FUM; CIT; GLYCERATE; PPI; THIAMINE-PYROPHOSPHATE; RIBOFLAVIN; ADENOSYLCOBALAMIN; Ubiquinols; CO-A; FMN; 10-FORMYL-THF; FAD; GLUTATHIONE; 2-OCTAPRENYLPHENOL; METHYLENE-THF; PYRIDOXAL_PHOSPHATE; S-ADENOSYLMETHIONINE; THF; Menaquinols; PROTOHEME; GDP-MANNOSE; SUCROSE; NITROGEN-MOLECULE; HYDROGEN-MOLECULE; ETOH; PROPIONATE; PROPANE-1-2-DIOL; CPD-10353; BUTANEDIOL; BUTANOL; ACETONE; FORMATE; CARBON-DIOXIDE; ACET; BUTYRIC_ACID; CARBON-MONOXIDE; PUTRESCINE; Poly-Hydroxybutyrate.